AGORA 1.03 Haemophilus parainfluenzae T3T1: Vitamin B12 metabolism
Organism: Haemophilus parainfluenzae T3T1
11 reactions and 3 genes.

1. Cobinamide adenyltransferase, EC 2.5.1.17
   ATP + Cobinamide + H+ <-> Adenosyl cobinamide + triphosphate(5-)  (cytosol)
   Genes: unknown gene

2. Adenosyl cobinamide kinase, EC 2.7.1.156
   Adenosyl cobinamide + ATP -> Adenosyl cobinamide phosphate + ADP + H+  (cytosol)
   Genes: unknown gene

3. Adenosyl cobinamide phosphate guanyltransferase, EC 2.7.7.62
   Adenosyl cobinamide phosphate + GTP + H+ -> Adenosine-GDP-cobinamide + Diphosphate  (cytosol)
   Genes: unknown gene

4. Adenosylcobalamin 5-phosphate synthase, EC 2.7.8.26
   Adenosine-GDP-cobinamide + N1-(alpha-D-ribosyl)-5,6-dimethylbenzimidazole -> Adenosylcobalamin + GMP + H+  (cytosol)
   Genes: unknown gene

5. Oxygen Independent coproporphyrinogen-III oxidase, EC 1.3.98.3, 1.3.99.22
   2 S-Adenosyl-L-methionine + Coproporphyrinogen III -> 2 CO2 + 2 5-Deoxyadenosine + 2 L-methionine + Protoporphyrinogen IX  (cytosol)
   Genes: g.3441.peg.1356

6. protoporphyrinogen oxidase (anaerobic), EC 1.3.3.4
   3 Fumarate + Protoporphyrinogen IX -> Protoporphyrin + 3 Succinate  (cytosol)
   Genes: g.3441.peg.1681

7. alpha-ribazole 5-phosphate phosphatase, EC 3.1.3.73
   N1-(5-Phospho-alpha-D-ribosyl)-5,6-dimethylbenzimidazole + H2O -> phosphate + N1-(alpha-D-ribosyl)-5,6-dimethylbenzimidazole  (cytosol)
   Genes: unknown gene

8. S adenosyl L methionine uroporphyrinogen III C methyltransferase
   S-Adenosyl-L-methionine + Uroporphyrinogen III <-> S-Adenosyl-L-homocysteine + H+ + Precorrin 1  (cytosol)
   Genes: g.3441.peg.1432

9. S adenosyl L methionine precorrin 1 C methyltransferase
   S-Adenosyl-L-methionine + Precorrin 1 <-> S-Adenosyl-L-homocysteine + dihydrosirohydrochlorin  (cytosol)
   Genes: g.3441.peg.1432

10. sirohydrochlorin dehydrogenase (NAD), EC 1.3.1.76
   dihydrosirohydrochlorin + NAD+ -> H+ + NADH + sirohydrochlorin  (cytosol)
   Genes: unknown gene

11. sirohydrochlorin ferrochelatase, EC 4.99.1.4
   Fe2+ + sirohydrochlorin -> 3 H+ + Siroheme  (cytosol)
   Genes: unknown gene